450.90 (emmamglass/PATHGENN): Arginine and proline metabolism
Organism: Legionella longbeachae
34 reactions and 41 genes.
The model file names no subsystems; reactions are grouped by the subsystem or pathway that their identifiers have in BiGG, VMH, KEGG or MetaCyc, so a group may be only a fragment of its pathway.
The model names genes by KEGG entries, such as avi:Avi_8195. These are probably homologs, not this organism's own genes.

1. N2-(D-1,3-Dicarboxypropyl)-L-Arginine:Nadp+ Oxidoreductase (L-Arginine-Forming) (rxn00403_c), EC 1.5.1.19
   D-Nopaline + H2O + NADP ⇌ 2-Oxoglutarate + NADPH + L-Arginine + H+  (cytosol)
   Genes: avi:Avi_8195

2. L-erythro-4-Hydroxyglutamate:2-oxoglutarate aminotransferase (rxn32253_c), EC 2.6.1.1, 2.6.1.23
   (2S,4R)-2-amino-4-hydroxypentanedioate + 2-Oxoglutarate ⇌ (2R)-2-hydroxy-4-oxopentanedioate + L-Glutamate  (cytosol)
   Genes: llo:LLO_3348 or llo:LLO_1324

3. 4-(Glutamylamino)butanoate amidohydrolase (rxn05128_c), EC 3.5.1.94
   gamma-Glutamyl-GABA + H2O ⇌ GABA + L-Glutamate  (cytosol)
   Genes: ror:RORB6_09560

4. L-Glutamate 5-semialdehyde:NAD+ oxidoreductase (rxn33820_c), EC 1.2.1.88, 1.5.1.12
   L-Glutamate5-semialdehyde + H2O + NAD ⇌ NADH + L-Glutamate + 2 H+  (cytosol)
   Genes: llo:LLO_1700

5. Amino-Acid N-Acetyltransferase (rxn33610_c), EC 2.3.1.1
   Acetyl-CoA + L-Glutamate → N-Acetyl-L-glutamate + CoA + H+  (cytosol)
   Genes: cga:Celgi_2410 or ote:Oter_2793 or tpk:JO40_06040 or tmai:FVE67_07595

6. ATP-L-glutamate 5-phosphotransferase (rxn38123_c), EC 2.7.2.11
   ATP + L-Glutamate ⇌ L-Glutamyl 5-phosphate + ADP  (cytosol)
   Genes: llo:LLO_3193

7. Glutamate-5-Semialdehyde Dehydrogenase, Glyoxysome (rxn34567_c), EC 1.2.1.41
   NADPH + H+ + L-Glutamyl 5-phosphate → NADP + Phosphate + L-Glutamate5-semialdehyde  (cytosol)
   Genes: llo:LLO_3194

8. 2-N-acetyl-L-ornithine:2-oxoglutarate 5-aminotransferase (rxn30089_c), EC 2.6.1.11
   2-Oxoglutarate + N-Acetylornithine ⇌ 2-Acetamido-5-oxopentanoate + L-Glutamate  (cytosol)
   Genes: llo:LLO_0059

9. 4-Aminobutyraldehyde:NAD+ oxidoreductase (rxn33132_c), EC 1.2.1.3
   4-Aminobutanal + H2O + NADP ⇌ NADPH + 2 H+ + GABA  (cytosol)
   Genes: llo:LLO_2332 or llo:LLO_2488

10. 1-pyrroline dehydrogenase (rxn30209_c), EC 1.2.1.-, 1.2.1.19, 1.2.1.3
   H2O + NAD + 4-Aminobutanal ⇌ NADH + 2 H+ + GABA  (cytosol)
   Genes: llo:LLO_2332 or llo:LLO_2488

11. ARGDC (rxn35371_c), EC 4.1.1.19
   L-Arginine + H+ ⇌ Agmatine + CO2  (cytosol)
   Genes: llo:LLO_0013

12. AGMATINE-DEIMINASE-RXN (rxn30602_c), EC 3.5.3.12
   H2O + Agmatine → NH3 + N-Carbamoylputrescine  (cytosol)
   Genes: llo:LLO_0012

13. N-Carbamoylputrescine amidohydrolase (rxn00853_c), EC 3.5.1.53
   N-Carbamoylputrescine + H2O + 2 H+ → CO2 + NH3 + Putrescine  (cytosol)
   Genes: llo:LLO_0014

14. Acetyl-Coa:Putrescine N-Acetyltransferase (rxn00855_c), EC 2.3.1.57
   Acetyl-CoA + Putrescine → N-Acetylputrescine + CoA + H+  (cytosol)
   Genes: psyh:D0S48_18115 or sbx:CA265_07995 or asx:CDL62_03060

15. Succinyl-Coa:L-Arginine N2-Succinyltransferase (rxn33032_c), EC 2.3.1.109
   L-Arginine + Succinyl-CoA → CoA + H+ + N2-Succinyl-L-arginine  (cytosol)
   Genes: llo:LLO_1709

16. N2-Succinyl-L-Arginine Iminohydrolase (Decarboxylating) (rxn33730_c), EC 2.6.1.69, 3.5.3.23
   N2-Succinyl-L-arginine + 2 H2O + 2 H+ → N2-Succinyl-L-ornithine + CO2 + 2 NH3  (cytosol)
   Genes: llo:LLO_1711

17. 4-Guanidinobutanamide amidohydrolase (rxn38142_c), EC 3.5.1.4
   4-Guanidinobutanamide + H2O → 4-Guanidinobutanoate + NH3  (cytosol)
   Genes: bha:BH0025 or vei:Veis_0353 or llo:LLO_1667 or llo:LLO_1671 or lagg:B0E33_10030

18. AtPAO1 (rxn17248_c), EC 1.5.3.16, 1.5.3.17
   Spermine + H2O + O2 → Spermidine + 3-Aminopropanal + H2O2  (cytosol)
   Genes: cbd:CBUD_1418

19. Polyamine:Oxygen Oxidoreductase (3-Aminopropanal Or 3-Acetamidopropanal-Forming) (rxn22384_c), EC 1.5.3.17
   H2O + O2 + Spermidine → H2O2 + Putrescine + 3-Aminopropanal  (cytosol)
   Genes: cbd:CBUD_1418

20. L-erythro-4-Hydroxyglutamate:NAD+ oxidoreductase (rxn03424_c), EC 1.5.1.12, 1.5.99.8
   4-Hydroxy-L-glutamate + NADH + 2 H+ ⇌ L-4-Hydroxyglutamatesemialdehyde + H2O + NAD  (cytosol)
   Genes: llo:LLO_1700

21. Creatinine amidohydrolase (rxn01374_c), EC 3.5.2.10
   Creatinine + H2O ⇌ Creatine  (cytosol)
   Genes: crs:FQB35_12790

22. HPROa (rxn30397_c), EC 1.5.1.2
   trans-4-Hydroxy-L-proline + NAD ⇌ 3-Hydroxy-L-1-pyrroline-5-carboxylate + NADH + 2 H+  (cytosol)
   Genes: llo:LLO_0883 or aka:TKWG_11425

23. L-hydroxyproline dehydrogenase (NADP) (rxn30398_c), EC 1.5.1.2
   NADP + trans-4-Hydroxy-L-proline ⇌ NADPH + 2 H+ + 3-Hydroxy-L-1-pyrroline-5-carboxylate  (cytosol)
   Genes: llo:LLO_0883 or aka:TKWG_11425

24. rxn05124 (rxn05124_c), EC 1.4.3.-, 1.4.3.M3
   gamma-L-Glutamylputrescine + H2O + O2 → gamma-glutamyl-gamma-butyraldehyde + NH3 + H2O2  (cytosol)
   Genes: dpb:BABL1_gene_912

25. Creatinine iminohydrolase (rxn02090_c), EC 3.5.4.1, 3.5.4.21
   H2O + H+ + Creatinine ⇌ N-Methylhydantoin + NH3  (cytosol)
   Genes: llo:LLO_2521

26. N4-Acetylaminobutanal:NAD+ oxidoreductase (rxn33696_c), EC 1.2.1.3
   N4-Acetylaminobutanal + H2O + NAD ⇌ 4-Acetamidobutanoate + NADH + 2 H+  (cytosol)
   Genes: llo:LLO_2332 or llo:LLO_2488

27. N-acetyl-L-citrulline amidohydrolase (rxn28377_c), EC 3.5.1.16
   N-Acetyl-L-citrulline + H2O ⇌ Acetate + Citrulline  (cytosol)
   Genes: llo:LLO_2402

28. 2-N-acetyl-L-ornithine amidohydrolase (rxn30596_c), EC 3.5.1.14, 3.5.1.16
   N-Acetylornithine + H2O ⇌ Acetate + Ornithine  (cytosol)
   Genes: llo:LLO_2402

29. L-Ornithine Ammonia-Lyase (Cyclizing; L-Proline-Forming) (rxn00471_c), EC 4.3.1.12
   Ornithine → L-Proline + NH3  (cytosol)
   Genes: car:cauri_1343 or llo:LLO_3403

30. 1-pyrroline-5-carboxylate reductase (rxn38909_c), EC 1.5.1.2
   NADP + L-Proline ⇌ NADPH + 2 H+ + 1-Pyrroline-5-carboxylate  (cytosol)
   Genes: llo:LLO_0883 or aka:TKWG_11425

31. 1-pyrroline-5-carboxylate reductase (rxn38910_c), EC 1.5.1.2
   NAD + L-Proline ⇌ NADH + 2 H+ + 1-Pyrroline-5-carboxylate  (cytosol)
   Genes: llo:LLO_0883 or aka:TKWG_11425

32. Carbamoyl-phosphate:L-ornithine carbamoyltransferase (rxn28051_c), EC 2.1.3.3
   Ornithine + Carbamoylphosphate → Citrulline + Phosphate + H+  (cytosol)
   Genes: llo:LLO_3018 or rgn:RGna_12855 or csci:HDCHBGLK_00892

33. Urea-1-carboxylate amidohydrolase (rxn00002_c), EC 3.5.1.54
   Allophanate + H2O + 3 H+ → 2 CO2 + 2 NH3  (cytosol)
   Genes: ndp:E2C04_14660

34. N-Succinyl-L-Glutamate 5-Semialdehyde:Nad+ Oxidoreductase (rxn32844_c), EC 1.2.1.-, 1.2.1.71
   N-Succinyl-L-glutamate 5-semialdehyde + H2O + NAD ⇌ N-Succinyl-L-glutamate + NADH + 2 H+  (cytosol)
   Genes: llo:LLO_1710

Genes: car:cauri_1343, llo:LLO_3403, avi:Avi_8195, llo:LLO_0013, llo:LLO_3348, llo:LLO_1324, ror:RORB6_09560, bha:BH0025, vei:Veis_0353, llo:LLO_1667, llo:LLO_1671, lagg:B0E33_10030, cbd:CBUD_1418, llo:LLO_1700, crs:FQB35_12790, llo:LLO_3018, rgn:RGna_12855, csci:HDCHBGLK_00892, cga:Celgi_2410, ote:Oter_2793, tpk:JO40_06040, tmai:FVE67_07595, llo:LLO_0883, aka:TKWG_11425, dpb:BABL1_gene_912, llo:LLO_2521, llo:LLO_2332, llo:LLO_2488, psyh:D0S48_18115, sbx:CA265_07995, asx:CDL62_03060, llo:LLO_1711, llo:LLO_3193, llo:LLO_2402, llo:LLO_0014, ndp:E2C04_14660, llo:LLO_1709, llo:LLO_1710, llo:LLO_3194, llo:LLO_0012, llo:LLO_0059